Reactions with no subsystem in Ligilactobacillus salivarius (part 1 of 2)
Subsystem of Lactobacillus salivarius strain CCuG47171 (Tjmoutinho/Lactobacillus), a genome-scale metabolic model of Ligilactobacillus salivarius. It holds 274 reactions and 211 genes.

reaction | equation | compartment | EC | gene rule | PMID
rxn00390_c: N-Acyl-L-aspartate amidohydrolase | H2O + N-Acyl-L-aspartate ⇌ L-Aspartate + Carboxylic acid | cytosol | 3.5.1.15 | 1624__SBML_DOT=SBML_DOT__peg_._698 or 1624__SBML_DOT=SBML_DOT__peg_._999 | -
rxn12637_c: aminopeptidase | H2O + gly-asp-L ⇌ Glycine + L-Aspartate | cytosol | 3.4.13.18 | 1624__SBML_DOT=SBML_DOT__peg_._369 or 1624__SBML_DOT=SBML_DOT__peg_._169 | -
rxn12846_c: Gly-Phe aminopeptidase | H2O + Gly-Phe ⇌ Glycine + L-Phenylalanine | cytosol | 3.4.11.2 | 1624__SBML_DOT=SBML_DOT__peg_._369 or 1624__SBML_DOT=SBML_DOT__peg_._169 | -
rxn12641_c: aminopeptidase | H2O + L-alanylglycine ⇌ Glycine + L-Alanine | cytosol | 3.4.13.18 | 1624__SBML_DOT=SBML_DOT__peg_._369 or 1624__SBML_DOT=SBML_DOT__peg_._169 | -
rxn12847_c: Gly-Try aminopeptidase | H2O + Gly-Tyr ⇌ Glycine + L-Tyrosine | cytosol | 3.4.11.2 | 1624__SBML_DOT=SBML_DOT__peg_._369 or 1624__SBML_DOT=SBML_DOT__peg_._169 | -
rxn12646_c: aminopeptidase | H2O + Gly-Gln ⇌ Glycine + L-Glutamine | cytosol | 3.4.13.18 | 1624__SBML_DOT=SBML_DOT__peg_._369 or 1624__SBML_DOT=SBML_DOT__peg_._169 | -
rxn12844_c: Gly-Cys aminopeptidase | H2O + Gly-Cys ⇌ Glycine + L-Cysteine | cytosol | 3.4.11.2 | 1624__SBML_DOT=SBML_DOT__peg_._369 or 1624__SBML_DOT=SBML_DOT__peg_._169 | -
rxn12634_c: methionyl aminopeptidase | H2O + gly-glu-L ⇌ L-Glutamate + Glycine | cytosol | - | 1624__SBML_DOT=SBML_DOT__peg_._369 or 1624__SBML_DOT=SBML_DOT__peg_._169 | -
rxn01210_c: 10-Formyltetrahydrofolate:L-glutamate ligase (ADP-forming) | ATP + L-Glutamate + 10-Formyltetrahydrofolate → ADP + Phosphate + H+ + 10-Formyl-THF-L-glutamate | cytosol | 6.3.2.12, 6.3.2.17 | 1624__SBML_DOT=SBML_DOT__peg_._156 and 1624__SBML_DOT=SBML_DOT__peg_._156 | -
rxn12640_c: methionyl aminopeptidase | H2O + ala-L-glu-L ⇌ L-Glutamate + L-Alanine | cytosol | - | 1624__SBML_DOT=SBML_DOT__peg_._369 or 1624__SBML_DOT=SBML_DOT__peg_._169 | -
rxn02339_c: 4-Hydroxy-L-glutamate:2-oxoglutarate aminotransferase | 2-Oxoglutarate + 4-Hydroxy-L-glutamate ⇌ L-Glutamate + 4-Hydroxy-2-oxoglutarate | cytosol | 2.6.1.23 | 1624__SBML_DOT=SBML_DOT__peg_._1444 or 1624__SBML_DOT=SBML_DOT__peg_._1920 or 1624__SBML_DOT=SBML_DOT__peg_._687 | -
rxn00181_c: ATP:L-glutamate 1-phosphotransferase | ATP + L-Glutamate + H+ ⇌ ADP + L-Glutamyl 1-phosphate | cytosol | 2.7.2.13 | 1624__SBML_DOT=SBML_DOT__peg_._254 | -
bio1: GramPositiveBiomass auto biomass | 41.2914 ATP + 0.00793966 NAD + 0.00793966 NADP + 0.00793966 CoA + 0.00793966 FAD + 0.00793966 Pyridoxal phosphate + 0.00793966 S-Adenosyl-L-methionine + 0.261005 L-Glutamate + 0.00793966 Heme + 0.00793966 Mn2+ + 0.409331 Glycine + 0.00793966 Zn2+ + 0.267561 L-Alanine + 0.0424026 GTP + 0.323695 L-Lysine + 0.148326 L-Aspartate + 0.00793966 GSH + 0.00793966 Sulfate + 0.193398 L-Arginine + 0.0261242 CTP + 0.261005 L-Glutamine + 0.216753 L-Serine + 0.00793966 TPP + 0.00793966 Cu2+ + 0.113498 L-Methionine + 0.0282247 UTP + 0.00793966 Ca2+ + 0.0544956 L-Tryptophan + 0.176189 L-Phenylalanine + 41.257 H+ + 0.11104 L-Tyrosine + 0.056954 L-Cysteine + 0.00793966 Tetrahydrofolate + 0.00793966 Cl- + 0.34746 L-Leucine + 0.0180379 dATP + 0.00793966 Putrescine + 0.0819482 L-Histidine + 0.161028 L-Proline + 0.148326 L-Asparagine + 0.00793966 Co2+ + 0.307716 L-Valine + 0.186842 L-Threonine + 0.00793966 Calomide + 0.00793966 10-Formyltetrahydrofolate + 0.00793966 K+ + 0.00793966 Riboflavin + 0.00884022 dGTP + 0.00793966 Mg + 0.00793966 Spermidine + 0.270429 L-Isoleucine + 0.00793966 5-Methyltetrahydrofolate + 0.00884022 dCTP + 0.0180379 TTP + 0.00793966 Siroheme + 0.00180606 Bactoprenyl diphosphate + 0.00793966 Fe2+ + 0.00793966 fe3 + 0.00180606 tcam + 0.00793966 ACP + 0.00793966 2-Demethylmenaquinone 8 + 0.00793966 Menaquinone 8 + 0.00858713 phosphatidylethanolamine dioctadecanoyl + 0.00858713 Phosphatidylglycerol dioctadecanoyl + 0.00793966 Ubiquinone-8 + 0.00180606 Peptidoglycan polymer (n subunits) + 0.00180606 glycerol teichoic acid (n=45), linked, unsubstituted + 0.00180606 glycerol teichoic acid (n=45), linked, D-ala substituted + 0.00180606 glycerol teichoic acid (n=45), linked, glucose substituted + 0.00858713 Diisoheptadecanoylphosphatidylethanolamine + 0.00858713 Dianteisoheptadecanoylphosphatidylethanolamine + 0.00858713 Diisoheptadecanoylphosphatidylglycerol + 0.00858713 Dianteisoheptadecanoylphosphatidylglycerol + 0.00180606 Stearoyllipoteichoic acid (n=24), linked, unsubstituted + 0.00180606 Isoheptadecanoyllipoteichoic acid (n=24), linked, unsubstituted + 0.00180606 Anteisoheptadecanoyllipoteichoic acid (n=24), linked, unsubstituted + 0.00180606 Stearoyllipoteichoic acid (n=24), linked, glucose substituted + 0.00180606 Isoheptadecanoyllipoteichoic acid (n=24), linked, glucose substituted + 0.00180606 Anteisoheptadecanoyllipoteichoic acid (n=24), linked, glucose substituted + 0.00180606 Stearoyllipoteichoic acid (n=24), linked, N-acetyl-D-glucosamine + 0.00180606 Isoheptadecanoyllipoteichoic acid (n=24), linked, N-acetyl-D-glucosamine + 0.00180606 Anteisoheptadecanoyllipoteichoic acid (n=24), linked, N-acetyl-D-glucosamine + 0.00180606 Stearoyllipoteichoic acid (n=24), linked, D-alanine substituted + 0.00180606 Isoheptadecanoyllipoteichoic acid (n=24), linked, D-alanine substituted + 0.00180606 Anteisoheptadecanoyllipoteichoic acid (n=24), linked, D-alanine substituted + 0.00858713 Stearoylcardiolipin (B. subtilis) + 0.00858713 Isoheptadecanoylcardiolipin (B. subtilis) + 0.00858713 Anteisoheptadecanoylcardiolipin (B. subtilis) + Protein biosynthesis + DNA replication + RNA transcription → 45.354 H2O + 41.257 ADP + 41.2491 Phosphate + 0.184903 PPi + 0.00793966 Dimethylbenzimidazole + 0.00793966 Cobinamide + Biomass + 0.00793966 apo-ACP + 0.00722423 Peptidoglycan polymer (n-1 subunits) | cytosol | - | - | -
rxn10199_c: Peptidoglycan subunit synthesis | Undecaprenyl-diphospho-N-acetylmuramoyl--N-acetylglucosamine-L-ala-D-glu-meso-2-6-diaminopimeloyl-D-ala-D-ala + Peptidoglycan polymer (n-1 subunits) ⇌ Bactoprenyl diphosphate + Peptidoglycan polymer (n subunits) | cytosol | - | 1624__SBML_DOT=SBML_DOT__peg_._1684 or 1624__SBML_DOT=SBML_DOT__peg_._24 | -
rxn10196_c: Teichoic acid (D-alanine substituted) export | Prenol-45n teichoic acid-alanine substituted + Peptidoglycan polymer (n-1 subunits) → H+ + Undecaprenylphosphate + glycerol teichoic acid (n=45), linked, D-ala substituted | cytosol | 3.6.3.40 | - | -
rxn10195_c: Teichoic acid (glucose substituted) export | Prenol-45n teichoic acid-glucose substituted + Peptidoglycan polymer (n-1 subunits) → H+ + Undecaprenylphosphate + glycerol teichoic acid (n=45), linked, glucose substituted | cytosol | 3.6.3.40 | - | -
rxn10194_c: Teichoic acid (unsubstituted) export | Prenol-45n teichoic acid + Peptidoglycan polymer (n-1 subunits) → H+ + Undecaprenylphosphate + glycerol teichoic acid (n=45), linked, unsubstituted | cytosol | 3.6.3.40 | - | -
rxn12644_c: methionyl aminopeptidase | H2O + ala-L-Thr-L ⇌ L-Alanine + L-Threonine | cytosol | - | 1624__SBML_DOT=SBML_DOT__peg_._369 or 1624__SBML_DOT=SBML_DOT__peg_._169 | -
rxn12639_c: aminopeptidase | H2O + Ala-Gln ⇌ L-Alanine + L-Glutamine | cytosol | 3.4.13.18 | 1624__SBML_DOT=SBML_DOT__peg_._369 or 1624__SBML_DOT=SBML_DOT__peg_._169 | -
rxn12633_c: aminopeptidase | H2O + ala-L-asp-L ⇌ L-Alanine + L-Aspartate | cytosol | 3.4.13.18 | 1624__SBML_DOT=SBML_DOT__peg_._369 or 1624__SBML_DOT=SBML_DOT__peg_._169 | -
rxn12642_c: aminopeptidase | H2O + Ala-His ⇌ L-Alanine + L-Histidine | cytosol | 3.4.13.18 | 1624__SBML_DOT=SBML_DOT__peg_._369 or 1624__SBML_DOT=SBML_DOT__peg_._169 | -
rxn12636_c: methionyl aminopeptidase | H2O + H+ + met-L-ala-L ⇌ L-Alanine + L-Methionine | cytosol | - | 1624__SBML_DOT=SBML_DOT__peg_._369 or 1624__SBML_DOT=SBML_DOT__peg_._169 | -
rxn12635_c: aminopeptidase | H2O + Gly-Met ⇌ Glycine + L-Methionine | cytosol | 3.4.13.18 | 1624__SBML_DOT=SBML_DOT__peg_._369 or 1624__SBML_DOT=SBML_DOT__peg_._169 | -
rxn12845_c: Gly-Leu aminopeptidase | H2O + Gly-Leu ⇌ Glycine + L-Leucine | cytosol | 3.4.11.2 | 1624__SBML_DOT=SBML_DOT__peg_._369 or 1624__SBML_DOT=SBML_DOT__peg_._169 | -
rxn03094_c: Glycodeoxycholate amidohydrolase | H2O + Glycodeoxycholate ⇌ Glycine + Deoxycholate | cytosol | 3.5.1.24 | 1624__SBML_DOT=SBML_DOT__peg_._2071 or 1624__SBML_DOT=SBML_DOT__peg_._412 | -
rxn12645_c: methionyl aminopeptidase | H2O + gly-asn-L ⇌ Glycine + L-Asparagine | cytosol | - | 1624__SBML_DOT=SBML_DOT__peg_._369 or 1624__SBML_DOT=SBML_DOT__peg_._169 | -
rxn03095_c: Taurodeoxycholate amidohydrolase | H2O + Taurodeoxycholate ⇌ Taurine + Deoxycholate | cytosol | 3.5.1.24 | 1624__SBML_DOT=SBML_DOT__peg_._2071 or 1624__SBML_DOT=SBML_DOT__peg_._412 | -
rxn09310_c: thiazole phosphate synthesis | ATP + L-Tyrosine + L-Cysteine + 1-deoxy-D-xylulose5-phosphate → H2O + CO2 + PPi + AMP + L-Alanine + 2 H+ + 4-Methyl-5--2-phosphoethyl-thiazole + 4-Hydroxy-benzylalcohol | cytosol | - | 1624__SBML_DOT=SBML_DOT__peg_._1194 or 1624__SBML_DOT=SBML_DOT__peg_._2032 | -
rxn06062_c: O-Acylcarnitine acylhydrolase | H2O + O-Acylcarnitine ⇌ Carboxylic acid + H+ + Carnitine | cytosol | 3.1.1.28 | 1624__SBML_DOT=SBML_DOT__peg_._231 | -
rxn05824_c: Acyl-CoA hydrolase | H2O + Acyl-CoA ⇌ CoA + Carboxylic acid + 2 H+ | cytosol | 3.1.2.18, 3.1.2.19, 3.1.2.20 | 1624__SBML_DOT=SBML_DOT__peg_._917 | -
rxn07056_c: rxn07056 | H2O + Amide ⇌ NH3 + Carboxylic acid | cytosol | 3.5.1.1, 3.5.1.12, 3.5.1.19 | 1624__SBML_DOT=SBML_DOT__peg_._1284 or 1624__SBML_DOT=SBML_DOT__peg_._1742 | -
rxn05457_c: [Acyl-carrier-protein] acetyltransferase | CoA + Myristoyl-ACP ⇌ Myristoyl-CoA + ACP | cytosol | - | 1624__SBML_DOT=SBML_DOT__peg_._1666 | -
rxn05459_c: stearyl-ACP:[acyl-carrier-protein] transferase | CoA + H+ + Octodecanoyl-ACP ⇌ strcoa + ACP | cytosol | 2.3.1.3 | 1624__SBML_DOT=SBML_DOT__peg_._1666 | -
rxn05453_c: 13-methyl-tetra-decanoyl-ACP:[acyl-carrier-protein] transferase | CoA + 2 H+ + 13-methyl-tetra-decanoyl-ACP ⇌ fa3coa + ACP | cytosol | 2.3.1.0 | 1624__SBML_DOT=SBML_DOT__peg_._1666 | -
rxn05358_c: 2-methylbutanoyl-CoA:[acyl-carrier-protein] transferase | 2-Methylbutyryl-CoA + ACP ⇌ CoA + H+ + 2-methylbutyryl-ACP | cytosol | 2.3.1.0 | 1624__SBML_DOT=SBML_DOT__peg_._1666 | -
rxn05359_c: 4-methyl-3-oxo-hexanoyl-ACP:malonyl-[acyl-carrier-protein] C-acyltransferase (decarboxylating) | Malonyl-acyl-carrierprotein- + 2-methylbutyryl-ACP → CO2 + ACP + 4-methyl-3-oxo-hexanoyl-ACP | cytosol | 2.3.1.0 | (1624__SBML_DOT=SBML_DOT__peg_._1664 or 1624__SBML_DOT=SBML_DOT__peg_._357) and 1624__SBML_DOT=SBML_DOT__peg_._1668 | -
rxn05408_c: 2-methylpropionyl-CoA:[acyl-carrier-protein] transferase | Isobutyryl-CoA + ACP ⇌ CoA + H+ + isobutyryl-ACP | cytosol | 2.3.1.0 | 1624__SBML_DOT=SBML_DOT__peg_._1666 | -
rxn05409_c: 2-methylpropionyl-ACP:malonyl-[acyl-carrier-protein] C-acyltransferase (decarboxylating) | Malonyl-acyl-carrierprotein- + isobutyryl-ACP → CO2 + ACP + 4-methyl-3-oxo-pentanoyl-ACP | cytosol | 2.3.1.0 | (1624__SBML_DOT=SBML_DOT__peg_._1664 or 1624__SBML_DOT=SBML_DOT__peg_._357) and 1624__SBML_DOT=SBML_DOT__peg_._1668 | -
rxn05452_c: 14-methyl-hexa-decanoyl-ACP:[acyl-carrier-protein] transferase | CoA + 2 H+ + 14-methyl-hexa-decanoyl-ACP ⇌ fa12coa + ACP | cytosol | 2.3.1.0 | 1624__SBML_DOT=SBML_DOT__peg_._1666 | -
rxn10206_c: anteisoheptadecanoyl-glycerol-3-phosphate O-acyltransferase | Glycerol-3-phosphate + fa12coa → CoA + 1-anteisoheptadecanoyl-sn-glycerol 3-phosphate | cytosol | 2.3.1.15 | - | -
rxn10215_c: anteisoheptadecanoyl-1-acylglycerol-3-phosphate O-acyltransferase | fa12coa + 1-anteisoheptadecanoyl-sn-glycerol 3-phosphate → CoA + H+ + 1,2-dianteisoheptadecanoyl-sn-glycerol 3-phosphate | cytosol | 2.3.1.51 | - | -
rxn10254_c: anteisoheptadecanoyl-Diacylglycerol kinase | ATP + 1,2-Dianteisoheptadecanoyl-sn-glycerol ⇌ ADP + 1,2-dianteisoheptadecanoyl-sn-glycerol 3-phosphate | cytosol | 2.7.1.107 | 1624__SBML_DOT=SBML_DOT__peg_._2068 | -
rxn10221_c: anteisoheptadecanoyl-phosphatidate cytidylyltransferase | CTP + 1,2-dianteisoheptadecanoyl-sn-glycerol 3-phosphate ⇌ PPi + H+ + CDP-1,2-dianteisoheptadecanoylglycerol | cytosol | 2.7.7.41 | 1624__SBML_DOT=SBML_DOT__peg_._1785 | -
rxn10260_c: anteisoheptadecanoyl-CDPdiacylglycerol:sn-glycerol-3-phosphate 3-phosphatidyltransferase | Glycerol-3-phosphate + CDP-1,2-dianteisoheptadecanoylglycerol ⇌ CMP + Dianteisoheptadecanoylphosphatidylglycerophosphate | cytosol | 2.7.8.5 | 1624__SBML_DOT=SBML_DOT__peg_._218 | -
rxn10266_c: anteisoheptadecanoyl-Phosphatidylglycerophosphate phosphohydrolase | H2O + Dianteisoheptadecanoylphosphatidylglycerophosphate → Phosphate + H+ + Dianteisoheptadecanoylphosphatidylglycerol | cytosol | 3.1.3.27 | - | -
rxn10338_c: anteisoheptadecanoyl-cardiolipin synthase | 2 Dianteisoheptadecanoylphosphatidylglycerol → Glycerol + Anteisoheptadecanoylcardiolipin (B. subtilis) | cytosol | - | - | -
rxn08669_c: Glycerophosphodiester phosphodiesterase (Glycerophosphoglycerol) | H2O + Glycerophosphoglycerol ⇌ H+ + Glycerol-3-phosphate + Glycerol | cytosol | 3.1.4.46 | 1624__SBML_DOT=SBML_DOT__peg_._796 or 1624__SBML_DOT=SBML_DOT__peg_._902 | -
rxn10262_c: isopentadecanoyl-CDPdiacylglycerol:sn-glycerol-3-phosphate 3-phosphatidyltransferase | Glycerol-3-phosphate + CDP-1,2-diisopentadecanoylglycerol ⇌ CMP + Diisopentadecanoylphosphatidylglycerophosphate | cytosol | 2.7.8.5 | 1624__SBML_DOT=SBML_DOT__peg_._218 | -
rxn10263_c: anteisopentadecanoyl-CDPdiacylglycerol:sn-glycerol-3-phosphate 3-phosphatidyltransferase | Glycerol-3-phosphate + CDP-1,2-dianteisopentadecanoylglycerol ⇌ CMP + Dianteisopentadecanoylphosphatidylglycerophosphate | cytosol | 2.7.8.5 | 1624__SBML_DOT=SBML_DOT__peg_._218 | -
rxn09111_c: Phosphatidylglycerol synthase (n-C16:0) | Glycerol-3-phosphate + CDP-1,2-dihexadecanoylglycerol ⇌ CMP + Phosphatidylglycerophosphate dihexadecanoyl | cytosol | 2.7.8.5 | 1624__SBML_DOT=SBML_DOT__peg_._218 | -
rxn09114_c: Phosphatidylglycerol synthase (n-C18:1) | Glycerol-3-phosphate + CDP-1,2-dioctadec-11-enoylglycerol ⇌ CMP + Phosphatidylglycerophosphate dioctadec-11-enoyl | cytosol | 2.7.8.5 | 1624__SBML_DOT=SBML_DOT__peg_._218 | -
rxn10264_c: isohexadecanoyl-CDPdiacylglycerol:sn-glycerol-3-phosphate 3-phosphatidyltransferase | Glycerol-3-phosphate + CDP-1,2-diisohexadecanoylglycerol ⇌ CMP + Diisohexadecanoylphosphatidylglycerophosphate | cytosol | 2.7.8.5 | 1624__SBML_DOT=SBML_DOT__peg_._218 | -
rxn08557_c: glycerol-3-phosphate dehydrogenase (menaquinone-8) | Glycerol-3-phosphate + Menaquinone 8 → Glycerone-phosphate + Menaquinol 8 | cytosol | 1.1.99.5 | 1624__SBML_DOT=SBML_DOT__peg_._966 | -
rxn00743_c: Glycerone phosphate phosphohydrolase (alkaline optimum) | H2O + Glycerone-phosphate → Phosphate + Glycerone | cytosol | 3.1.3.1, 3.1.3.2 | 1624__SBML_DOT=SBML_DOT__peg_._426 | -
rxn09113_c: Phosphatidylglycerol synthase (n-C18:0) | Glycerol-3-phosphate + CDP-1,2-dioctadecanoylglycerol ⇌ CMP + Phosphatidylglycerophosphate dioctadecanoyl | cytosol | 2.7.8.5 | 1624__SBML_DOT=SBML_DOT__peg_._218 | -
rxn09110_c: Phosphatidylglycerol synthase (n-C14:1) | Glycerol-3-phosphate + CDP-1,2-ditetradec-7-enoylglycerol ⇌ CMP + Phosphatidylglycerophosphate ditetradec-7-enoyl | cytosol | 2.7.8.5 | 1624__SBML_DOT=SBML_DOT__peg_._218 | -
rxn09109_c: Phosphatidylglycerol synthase (n-C14:0) | Glycerol-3-phosphate + CDP-1,2-ditetradecanoylglycerol ⇌ CMP + Phosphatidylglycerophosphate ditetradecanoyl | cytosol | 2.7.8.5 | 1624__SBML_DOT=SBML_DOT__peg_._218 | -
rxn10259_c: isoheptadecanoyl-CDPdiacylglycerol:sn-glycerol-3-phosphate 3-phosphatidyltransferase | Glycerol-3-phosphate + CDP-1,2-diisoheptadecanoylglycerol ⇌ CMP + Diisoheptadecanoylphosphatidylglycerophosphate | cytosol | 2.7.8.5 | 1624__SBML_DOT=SBML_DOT__peg_._218 | -
rxn10265_c: isoheptadecanoyl-Phosphatidylglycerophosphate phosphohydrolase | H2O + Diisoheptadecanoylphosphatidylglycerophosphate → Phosphate + H+ + Diisoheptadecanoylphosphatidylglycerol | cytosol | 3.1.3.27 | - | -
rxn10337_c: isoheptadecanoyl-cardiolipin synthase | 2 Diisoheptadecanoylphosphatidylglycerol → Glycerol + Isoheptadecanoylcardiolipin (B. subtilis) | cytosol | - | - | -
rxn10261_c: isotetradecanoyl-CDPdiacylglycerol:sn-glycerol-3-phosphate 3-phosphatidyltransferase | Glycerol-3-phosphate + CDP-1,2-diisotetradecanoylglycerol ⇌ CMP + Diisotetradecanoylphosphatidylglycerophosphate | cytosol | 2.7.8.5 | 1624__SBML_DOT=SBML_DOT__peg_._218 | -
rxn09108_c: Phosphatidylglycerol synthase (n-C12:0) | Glycerol-3-phosphate + CDP-1,2-didodecanoylglycerol ⇌ CMP + Phosphatidylglycerophosphate didodecanoyl | cytosol | 2.7.8.5 | 1624__SBML_DOT=SBML_DOT__peg_._218 | -
rxn09112_c: Phosphatidylglycerol synthase (n-C16:1) | Glycerol-3-phosphate + CDP-1,2-dihexadec-9-enoylglycerol ⇌ CMP + Phosphatidylglycerophosphate dihexadec-9-enoyl | cytosol | 2.7.8.5 | 1624__SBML_DOT=SBML_DOT__peg_._218 | -
rxn10205_c: isoheptadecanoyl-glycerol-3-phosphate O-acyltransferase | Glycerol-3-phosphate + fa11coa → CoA + 1-isoheptadecanoyl-sn-glycerol 3-phosphate | cytosol | 2.3.1.15 | - | -
rxn10214_c: isoheptadecanoyl-1-acylglycerol-3-phosphate O-acyltransferase | fa11coa + 1-isoheptadecanoyl-sn-glycerol 3-phosphate → CoA + H+ + 1,2-diisoheptadecanoyl-sn-glycerol 3-phosphate | cytosol | 2.3.1.51 | - | -
rxn10253_c: isoheptadecanoyl-Diacylglycerol kinase | ATP + 1,2-Diisoheptadecanoyl-sn-glycerol ⇌ ADP + 1,2-diisoheptadecanoyl-sn-glycerol 3-phosphate | cytosol | 2.7.1.107 | 1624__SBML_DOT=SBML_DOT__peg_._2068 | -
rxn10220_c: isoheptadecanoyl-phosphatidate cytidylyltransferase | CTP + 1,2-diisoheptadecanoyl-sn-glycerol 3-phosphate ⇌ PPi + H+ + CDP-1,2-diisoheptadecanoylglycerol | cytosol | 2.7.7.41 | 1624__SBML_DOT=SBML_DOT__peg_._1785 | -
rxn10226_c: isoheptadecanoyl-CDPdiacylglycerol-serine O-phosphatidyltransferase | L-Serine + CDP-1,2-diisoheptadecanoylglycerol → CMP + 2 H+ + Diisoheptadecanoylphosphatidylserine | cytosol | 2.7.8.8 | - | -
rxn10232_c: isoheptadecanoyl-phosphatidylserine decarboxylase | 2 H+ + Diisoheptadecanoylphosphatidylserine → CO2 + Diisoheptadecanoylphosphatidylethanolamine | cytosol | 4.1.1.65 | - | -
rxn08822_c: Lysophospholipase L2 (2-acylglycerophosphotidate, n-C18:0) | 2 H+ + Glycerol-3-phosphate + ocdca → H2O + 2-octadecanoyl-sn-glycerol 3-phosphate | cytosol | 3.1.1.5 | - | -
rxn09128_c: Phospholipase A1 (phosphatidate, n-C18:0) (periplasm) | H+ + ocdca + 2-octadecanoyl-sn-glycerol 3-phosphate → H2O + 1,2-dioctadecanoyl-sn-glycerol 3-phosphate | cytosol | 3.1.1.32 | - | -
rxn08311_c: CDP-diacylglycerol synthetase (n-C18:0) | CTP + 1,2-dioctadecanoyl-sn-glycerol 3-phosphate ⇌ PPi + H+ + CDP-1,2-dioctadecanoylglycerol | cytosol | 2.7.7.41 | 1624__SBML_DOT=SBML_DOT__peg_._1785 | -
rxn08299_c: diacylglycerol kinase (n-C18:0) | ATP + 1,2-Diacyl-sn-glycerol dioctadecanoyl ⇌ ADP + 1,2-dioctadecanoyl-sn-glycerol 3-phosphate | cytosol | 2.7.1.107 | 1624__SBML_DOT=SBML_DOT__peg_._2068 | -
rxn10227_c: anteisoheptadecanoyl-CDPdiacylglycerol-serine O-phosphatidyltransferase | L-Serine + CDP-1,2-dianteisoheptadecanoylglycerol → CMP + 2 H+ + Dianteisoheptadecanoylphosphatidylserine | cytosol | 2.7.8.8 | - | -
rxn10233_c: anteisoheptadecanoyl-phosphatidylserine decarboxylase | 2 H+ + Dianteisoheptadecanoylphosphatidylserine → CO2 + Dianteisoheptadecanoylphosphatidylethanolamine | cytosol | 4.1.1.65 | - | -
rxn05451_c: 12-methyl-tetra-decanoyl-ACP:[acyl-carrier-protein] transferase | CoA + 2 H+ + 12-methyl-tetra-decanoyl-ACP ⇌ fa4coa + ACP | cytosol | 2.3.1.0 | 1624__SBML_DOT=SBML_DOT__peg_._1666 | -
rxn05455_c: 12-methyl-tridecanoyl-ACP:[acyl-carrier-protein] transferase | CoA + 2 H+ + 12-methyl-tridecanoyl-ACP ⇌ fa1coa + ACP | cytosol | 2.3.1.0 | 1624__SBML_DOT=SBML_DOT__peg_._1666 | -
rxn05454_c: 15-methyl-hexa-decanoyl-ACP:[acyl-carrier-protein] transferase | CoA + 2 H+ + 15-methyl-hexa-decanoyl-ACP ⇌ fa11coa + ACP | cytosol | 2.3.1.0 | 1624__SBML_DOT=SBML_DOT__peg_._1666 | -
rxn05456_c: 14-methyl-pentadecanoyl-ACP:[acyl-carrier-protein] transferase | CoA + 2 H+ + 14-methyl-pentadecanoyl-ACP ⇌ fa6coa + ACP | cytosol | 2.3.1.0 | 1624__SBML_DOT=SBML_DOT__peg_._1666 | -
rxn05383_c: 3-methylbutanoyl-CoA:[acyl-carrier-protein] transferase | Isovaleryl-CoA + ACP ⇌ CoA + H+ + isovaleryl-ACP | cytosol | 2.3.1.0 | 1624__SBML_DOT=SBML_DOT__peg_._1666 | -
rxn05384_c: 3-methylbutanoyl-ACP:malonyl-[acyl-carrier-protein] C-acyltransferase (decarboxylating) | Malonyl-acyl-carrierprotein- + isovaleryl-ACP → CO2 + ACP + 5-methyl-3-oxo-hexanoyl-ACP | cytosol | 2.3.1.0 | (1624__SBML_DOT=SBML_DOT__peg_._1664 or 1624__SBML_DOT=SBML_DOT__peg_._357) and 1624__SBML_DOT=SBML_DOT__peg_._1668 | -
rxn05385_c: 5-methyl-3-oxo-hexanoyl-ACP:NADP+ oxidoreductase | NADPH + H+ + 5-methyl-3-oxo-hexanoyl-ACP → NADP + 5-methyl-3-hydroxy-hexanoyl-ACP | cytosol | 1.1.1.0 | - | -
rxn05386_c: 5-methyl-3-hydroxy-hexanoyl-ACP hydro-lyase | 5-methyl-3-hydroxy-hexanoyl-ACP → H2O + 5-methyl-trans-hex-2-enoyl-ACP | cytosol | 4.2.1.0 | - | -
rxn05439_c: 5-methyl-trans-hex-2-enoyl-ACP:NAD+ oxidoreductase (A-specific) | NADH + H+ + 5-methyl-trans-hex-2-enoyl-ACP → NAD + 5-methyl-hexanoyl-ACP | cytosol | 1.3.1.0 | 1624__SBML_DOT=SBML_DOT__peg_._1674 | -
rxn05388_c: 5-methyl-hexanoyl-ACP:malonyl-[acyl-carrier-protein] C-acyltransferase (decarboxylating) | Malonyl-acyl-carrierprotein- + 5-methyl-hexanoyl-ACP → CO2 + ACP + 7-methyl-3-oxo-octanoyl-ACP | cytosol | 2.3.1.0 | (1624__SBML_DOT=SBML_DOT__peg_._1664 or 1624__SBML_DOT=SBML_DOT__peg_._357) and 1624__SBML_DOT=SBML_DOT__peg_._1668 | -
rxn05389_c: 7-methyl-3-oxo-octanoyl-ACP:NADP+ oxidoreductase | NADPH + H+ + 7-methyl-3-oxo-octanoyl-ACP → NADP + 7-methyl-3-hydroxy-octanoyl-ACP | cytosol | 1.1.1.0 | - | -
rxn05390_c: 7-methyl-3-hydroxy-octanoyl-ACP hydro-lyase | 7-methyl-3-hydroxy-octanoyl-ACP → H2O + 7-methyl-trans-oct-2-enoyl-ACP | cytosol | 4.2.1.0 | - | -
rxn05440_c: 7-methyl-trans-oct-2-enoyl-ACP:NAD+ oxidoreductase (A-specific) | NADH + H+ + 7-methyl-trans-oct-2-enoyl-ACP → NAD + 7-methyl-octanoyl-ACP | cytosol | 1.3.1.0 | 1624__SBML_DOT=SBML_DOT__peg_._1674 | -
rxn05392_c: 7-methyl-octanoyl-ACP:malonyl-[acyl-carrier-protein] C-acyltransferase (decarboxylating) | Malonyl-acyl-carrierprotein- + 7-methyl-octanoyl-ACP → CO2 + ACP + 9-methyl-3-oxo-decanoyl-ACP | cytosol | 2.3.1.0 | (1624__SBML_DOT=SBML_DOT__peg_._1664 or 1624__SBML_DOT=SBML_DOT__peg_._357) and 1624__SBML_DOT=SBML_DOT__peg_._1668 | -
rxn05393_c: 9-methyl-3-oxo-decanoyl-ACP:NADP+ oxidoreductase | NADPH + H+ + 9-methyl-3-oxo-decanoyl-ACP → NADP + 9-methyl-3-hydroxy-decanoyl-ACP | cytosol | 1.1.1.0 | - | -
rxn05394_c: 9-methyl-3-hydroxy-decanoyl-ACP hydro-lyase | 9-methyl-3-hydroxy-decanoyl-ACP → H2O + 9-methyl-trans-dec-2-enoyl-ACP | cytosol | 4.2.1.0 | - | -
rxn05441_c: 9-methyl-trans-dec-2-enoyl-ACP:NAD+ oxidoreductase (A-specific) | NADH + H+ + 9-methyl-trans-dec-2-enoyl-ACP → NAD + 9-methyl-decanoyl-ACP | cytosol | 1.3.1.0 | 1624__SBML_DOT=SBML_DOT__peg_._1674 | -
rxn05396_c: 9-methyl-decanoyl-ACP:malonyl-[acyl-carrier-protein] C-acyltransferase (decarboxylating) | Malonyl-acyl-carrierprotein- + 9-methyl-decanoyl-ACP → CO2 + ACP + 11-methyl-3-oxo-dodecanoyl-ACP | cytosol | 2.3.1.0 | (1624__SBML_DOT=SBML_DOT__peg_._1664 or 1624__SBML_DOT=SBML_DOT__peg_._357) and 1624__SBML_DOT=SBML_DOT__peg_._1668 | -
rxn05397_c: 11-methyl-3-oxo-dodecanoyl-ACP:NADP+ oxidoreductase | NADPH + H+ + 11-methyl-3-oxo-dodecanoyl-ACP → NADP + 11-methyl-3-hydroxy-dodecanoyl-ACP | cytosol | 1.1.1.0 | - | -
rxn05398_c: 11-methyl-3-hydroxy-dodecanoyl-ACP hydro-lyase | 11-methyl-3-hydroxy-dodecanoyl-ACP → H2O + 11-methyl-trans-dodec-2-enoyl-ACP | cytosol | 4.2.1.0 | - | -
rxn05442_c: 11-methyl-trans-dodec-2-enoyl-ACP:NAD+ oxidoreductase (A-specific) | NADH + H+ + 11-methyl-trans-dodec-2-enoyl-ACP → NAD + 11-methyl-dodecanoyl-ACP | cytosol | 1.3.1.0 | 1624__SBML_DOT=SBML_DOT__peg_._1674 | -
rxn05400_c: 11-methyl-dodecanoyl-ACP:malonyl-[acyl-carrier-protein] C-acyltransferase (decarboxylating) | Malonyl-acyl-carrierprotein- + 11-methyl-dodecanoyl-ACP → CO2 + ACP + 13-methyl-3-oxo-tetra-decanoyl-ACP | cytosol | 2.3.1.0 | (1624__SBML_DOT=SBML_DOT__peg_._1664 or 1624__SBML_DOT=SBML_DOT__peg_._357) and 1624__SBML_DOT=SBML_DOT__peg_._1668 | -
rxn05401_c: 13-methyl-3-oxo-tetra-decanoyl-ACP:NADP+ oxidoreductase | NADPH + H+ + 13-methyl-3-oxo-tetra-decanoyl-ACP → NADP + 13-methyl-3-hydroxy-tetra-decanoyl-ACP | cytosol | 1.1.1.0 | - | -
rxn05402_c: 13-methyl-3-hydroxy-tetra-decanoyl-ACP hydro-lyase | 13-methyl-3-hydroxy-tetra-decanoyl-ACP → H2O + 13-methyl-trans-tetra-dec-2-enoyl-ACP | cytosol | 4.2.1.0 | - | -
rxn05443_c: 13-methyl-trans-tetra-dec-2-enoyl-ACP:NAD+ oxidoreductase (A-specific) | NADH + H+ + 13-methyl-trans-tetra-dec-2-enoyl-ACP → NAD + 13-methyl-tetra-decanoyl-ACP | cytosol | 1.3.1.0 | 1624__SBML_DOT=SBML_DOT__peg_._1674 | -
rxn05404_c: 13-methyl-tetra-decanoyl-ACP:malonyl-[acyl-carrier-protein] C-acyltransferase (decarboxylating) | Malonyl-acyl-carrierprotein- + 13-methyl-tetra-decanoyl-ACP → CO2 + ACP + 15-methyl-3-oxo-hexa-decanoyl-ACP | cytosol | 2.3.1.0 | (1624__SBML_DOT=SBML_DOT__peg_._1664 or 1624__SBML_DOT=SBML_DOT__peg_._357) and 1624__SBML_DOT=SBML_DOT__peg_._1668 | -
rxn05405_c: 15-methyl-3-oxo-hexa-decanoyl-ACP:NADP+ oxidoreductase | NADPH + H+ + 15-methyl-3-oxo-hexa-decanoyl-ACP → NADP + 15-methyl-3-hydroxy-hexa-decanoyl-ACP | cytosol | 1.1.1.0 | - | -
rxn05406_c: 15-methyl-3-hydroxy-hexa-decanoyl-ACP hydro-lyase | 15-methyl-3-hydroxy-hexa-decanoyl-ACP → H2O + 15-methyl-trans-hexa-dec-2-enoyl-ACP | cytosol | 4.2.1.0 | - | -
rxn05444_c: 15-methyl-trans-hexa-dec-2-enoyl-ACP:NAD+ oxidoreductase (A-specific) | NADH + H+ + 15-methyl-trans-hexa-dec-2-enoyl-ACP → NAD + 15-methyl-hexa-decanoyl-ACP | cytosol | 1.3.1.0 | 1624__SBML_DOT=SBML_DOT__peg_._1674 | -
rxn05360_c: 4-methyl-3-oxo-hexanoyl-ACP:NADP+ oxidoreductase | NADPH + H+ + 4-methyl-3-oxo-hexanoyl-ACP → NADP + 4-methyl-3-hydroxy-hexanoyl-ACP | cytosol | 1.1.1.0 | - | -
rxn05361_c: 4-methyl-3-hydroxy-hexanoyl-ACP hydro-lyase | 4-methyl-3-hydroxy-hexanoyl-ACP → H2O + 4-methyl-trans-hex-2-enoyl-ACP | cytosol | 4.2.1.0 | - | -
rxn05433_c: 4-methyl-trans-hex-2-enoyl-ACP:NAD+ oxidoreductase (A-specific) | NADH + H+ + 4-methyl-trans-hex-2-enoyl-ACP → NAD + 4-methyl-hexanoyl-ACP | cytosol | 1.3.1.0 | 1624__SBML_DOT=SBML_DOT__peg_._1674 | -
rxn05363_c: 4-methyl-hexanoyl-ACP:malonyl-[acyl-carrier-protein] C-acyltransferase (decarboxylating) | Malonyl-acyl-carrierprotein- + 4-methyl-hexanoyl-ACP → CO2 + ACP + 6-methyl-3-oxo-octanoyl-ACP | cytosol | 2.3.1.0 | (1624__SBML_DOT=SBML_DOT__peg_._1664 or 1624__SBML_DOT=SBML_DOT__peg_._357) and 1624__SBML_DOT=SBML_DOT__peg_._1668 | -
rxn05364_c: 6-methyl-3-oxo-octanoyl-ACP:NADP+ oxidoreductase | NADPH + H+ + 6-methyl-3-oxo-octanoyl-ACP → NADP + 6-methyl-3-hydroxy-octanoyl-ACP | cytosol | 1.1.1.0 | - | -
rxn05365_c: 6-methyl-3-hydroxy-octanoyl-ACP hydro-lyase | 6-methyl-3-hydroxy-octanoyl-ACP → H2O + 6-methyl-trans-oct-2-enoyl-ACP | cytosol | 4.2.1.0 | - | -
rxn05434_c: 6-methyl-trans-oct-2-enoyl-ACP:NAD+ oxidoreductase (A-specific) | NADH + H+ + 6-methyl-trans-oct-2-enoyl-ACP → NAD + 6-methyl-octanoyl-ACP | cytosol | 1.3.1.0 | 1624__SBML_DOT=SBML_DOT__peg_._1674 | -
rxn05367_c: 6-methyl-octanoyl-ACP:malonyl-[acyl-carrier-protein] C-acyltransferase (decarboxylating) | Malonyl-acyl-carrierprotein- + 6-methyl-octanoyl-ACP → CO2 + ACP + 8-methyl-3-oxo-decanoyl-ACP | cytosol | 2.3.1.0 | (1624__SBML_DOT=SBML_DOT__peg_._1664 or 1624__SBML_DOT=SBML_DOT__peg_._357) and 1624__SBML_DOT=SBML_DOT__peg_._1668 | -
rxn05368_c: 8-methyl-3-oxo-decanoyl-ACP:NADP+ oxidoreductase | NADPH + H+ + 8-methyl-3-oxo-decanoyl-ACP → NADP + 8-methyl-3-hydroxy-decanoyl-ACP | cytosol | 1.1.1.0 | - | -
rxn05369_c: 8-methyl-3-hydroxy-decanoyl-ACP hydro-lyase | 8-methyl-3-hydroxy-decanoyl-ACP → H2O + 8-methyl-trans-dec-2-enoyl-ACP | cytosol | 4.2.1.0 | - | -
rxn05435_c: 8-methyl-trans-dec-2-enoyl-ACP:NAD+ oxidoreductase (A-specific) | NADH + H+ + 8-methyl-trans-dec-2-enoyl-ACP → NAD + 8-methyl-decanoyl-ACP | cytosol | 1.3.1.0 | 1624__SBML_DOT=SBML_DOT__peg_._1674 | -
rxn05371_c: 8-methyl-decanoyl-ACP:malonyl-[acyl-carrier-protein] C-acyltransferase (decarboxylating) | Malonyl-acyl-carrierprotein- + 8-methyl-decanoyl-ACP → CO2 + ACP + 10-methyl-3-oxo-dodecanoyl-ACP | cytosol | 2.3.1.0 | (1624__SBML_DOT=SBML_DOT__peg_._1664 or 1624__SBML_DOT=SBML_DOT__peg_._357) and 1624__SBML_DOT=SBML_DOT__peg_._1668 | -
rxn05372_c: 10-methyl-3-oxo-dodecanoyl-ACP:NADP+ oxidoreductase | NADPH + H+ + 10-methyl-3-oxo-dodecanoyl-ACP → NADP + 10-methyl-3-hydroxy-dodecanoyl-ACP | cytosol | 1.1.1.0 | - | -
rxn05373_c: 10-methyl-3-hydroxy-dodecanoyl-ACP hydro-lyase | 10-methyl-3-hydroxy-dodecanoyl-ACP → H2O + 10-methyl-trans-dodec-2-enoyl-ACP | cytosol | 4.2.1.0 | - | -
rxn05436_c: 10-methyl-trans-dodec-2-enoyl-ACP:NAD+ oxidoreductase (A-specific) | NADH + H+ + 10-methyl-trans-dodec-2-enoyl-ACP → NAD + 10-methyl-dodecanoyl-ACP | cytosol | 1.3.1.0 | 1624__SBML_DOT=SBML_DOT__peg_._1674 | -
rxn05375_c: 10-methyl-dodecanoyl-ACP:malonyl-[acyl-carrier-protein] C-acyltransferase (decarboxylating) | Malonyl-acyl-carrierprotein- + 10-methyl-dodecanoyl-ACP → CO2 + ACP + 12-methyl-3-oxo-tetra-decanoyl-ACP | cytosol | 2.3.1.0 | (1624__SBML_DOT=SBML_DOT__peg_._1664 or 1624__SBML_DOT=SBML_DOT__peg_._357) and 1624__SBML_DOT=SBML_DOT__peg_._1668 | -
rxn05376_c: 12-methyl-3-oxo-tetra-decanoyl-ACP:NADP+ oxidoreductase | NADPH + H+ + 12-methyl-3-oxo-tetra-decanoyl-ACP → NADP + 12-methyl-3-hydroxy-tetra-decanoyl-ACP | cytosol | 1.1.1.0 | - | -
rxn05377_c: 12-methyl-3-hydroxy-tetra-decanoyl-ACP hydro-lyase | 12-methyl-3-hydroxy-tetra-decanoyl-ACP → H2O + 12-methyl-trans-tetra-dec-2-enoyl-ACP | cytosol | 4.2.1.0 | - | -
rxn05437_c: 12-methyl-trans-tetra-dec-2-enoyl-ACP:NAD+ oxidoreductase (A-specific) | NADH + H+ + 12-methyl-trans-tetra-dec-2-enoyl-ACP → NAD + 12-methyl-tetra-decanoyl-ACP | cytosol | 1.3.1.0 | 1624__SBML_DOT=SBML_DOT__peg_._1674 | -
rxn05379_c: 12-methyl-tetra-decanoyl-ACP:malonyl-[acyl-carrier-protein] C-acyltransferase (decarboxylating) | Malonyl-acyl-carrierprotein- + 12-methyl-tetra-decanoyl-ACP → CO2 + ACP + 14-methyl-3-oxo-hexa-decanoyl-ACP | cytosol | 2.3.1.0 | (1624__SBML_DOT=SBML_DOT__peg_._1664 or 1624__SBML_DOT=SBML_DOT__peg_._357) and 1624__SBML_DOT=SBML_DOT__peg_._1668 | -
rxn05380_c: 14-methyl-3-oxo-hexa-decanoyl-ACP:NADP+ oxidoreductase | NADPH + H+ + 14-methyl-3-oxo-hexa-decanoyl-ACP → NADP + 14-methyl-3-hydroxy-hexa-decanoyl-ACP | cytosol | 1.1.1.0 | - | -
rxn05381_c: 14-methyl-3-hydroxy-hexa-decanoyl-ACP hydro-lyase | 14-methyl-3-hydroxy-hexa-decanoyl-ACP → H2O + 14-methyl-trans-hexa-dec-2-enoyl-ACP | cytosol | 4.2.1.0 | - | -
rxn05438_c: 14-methyl-trans-hexa-dec-2-enoyl-ACP:NAD+ oxidoreductase (A-specific) | NADH + H+ + 14-methyl-trans-hexa-dec-2-enoyl-ACP → NAD + 14-methyl-hexa-decanoyl-ACP | cytosol | 1.3.1.0 | 1624__SBML_DOT=SBML_DOT__peg_._1674 | -
rxn13783_c: DNA replication | → DNA replication | cytosol | - | (1624__SBML_DOT=SBML_DOT__peg_._1254 or 1624__SBML_DOT=SBML_DOT__peg_._2057) and 1624__SBML_DOT=SBML_DOT__peg_._1706 and 1624__SBML_DOT=SBML_DOT__peg_._1833 and 1624__SBML_DOT=SBML_DOT__peg_._1847 and 1624__SBML_DOT=SBML_DOT__peg_._1913 and 1624__SBML_DOT=SBML_DOT__peg_._1950 and 1624__SBML_DOT=SBML_DOT__peg_._2037 and 1624__SBML_DOT=SBML_DOT__peg_._2043 and 1624__SBML_DOT=SBML_DOT__peg_._2044 and 1624__SBML_DOT=SBML_DOT__peg_._30 and 1624__SBML_DOT=SBML_DOT__peg_._31 and 1624__SBML_DOT=SBML_DOT__peg_._323 and 1624__SBML_DOT=SBML_DOT__peg_._328 and 1624__SBML_DOT=SBML_DOT__peg_._437 and 1624__SBML_DOT=SBML_DOT__peg_._438 and 1624__SBML_DOT=SBML_DOT__peg_._441 and 1624__SBML_DOT=SBML_DOT__peg_._442 and 1624__SBML_DOT=SBML_DOT__peg_._444 and 1624__SBML_DOT=SBML_DOT__peg_._546 | -
rxn02898_c: O-Succinylbenzoyl-CoA 1,4-dihydroxy-2-naphthoate-lyase | Succinylbenzoyl-CoA ⇌ CoA + 1-4-Dihydroxy-2-naphthoate | cytosol | 4.1.3.36 | 1624__SBML_DOT=SBML_DOT__peg_._1082 | -
rxn00771_c: ATP:D-ribose-5-phosphate 1-phosphotransferase | ATP + H+ + ribose-5-phosphate ⇌ ADP + Ribose 1,5-bisphosphate | cytosol | 2.7.1.18 | 1624__SBML_DOT=SBML_DOT__peg_._1809 | -
rxn03463_c: rxn03463 | CMP-N-acetylneuraminate + GT1a ⇌ CMP + H+ + GQ1 | cytosol | 2.4.99.8 | 1624__SBML_DOT=SBML_DOT__peg_._1757 | -
rxn00816_c: Lactose galactohydrolase | H2O + LACT ⇌ D-Glucose + Galactose | cytosol | 3.2.1.108, 3.2.1.23 | 1624__SBML_DOT=SBML_DOT__peg_._1515 or 1624__SBML_DOT=SBML_DOT__peg_._1515 | -
rxn00223_c: D-glucose aldose-ketose-isomerase | D-Glucose ⇌ D-Fructose | cytosol | 5.3.1.5 | 1624__SBML_DOT=SBML_DOT__peg_._1676 | -
rxn00547_c: ATP:D-fructose 6-phosphotransferase | ATP + D-Fructose ⇌ ADP + H+ + D-fructose-6-phosphate | cytosol | 2.7.1.1, 2.7.1.4 | 1624__SBML_DOT=SBML_DOT__peg_._648 | -
rxn00557_c: ITP:D-fructose-6-phosphate 1-phosphotransferase | ITP + D-fructose-6-phosphate ⇌ H+ + IDP + D-fructose-1,6-bisphosphate | cytosol | 2.7.1.11 | 1624__SBML_DOT=SBML_DOT__peg_._1738 or 1624__SBML_DOT=SBML_DOT__peg_._840 | -
rxn00556_c: UTP:D-fructose-6-phosphate 1-phosphotransferase | UTP + D-fructose-6-phosphate ⇌ UDP + H+ + D-fructose-1,6-bisphosphate | cytosol | 2.7.1.11 | 1624__SBML_DOT=SBML_DOT__peg_._1738 or 1624__SBML_DOT=SBML_DOT__peg_._840 | -
rxn04043_c: ADP:D-fructose-6-phosphate 1-phosphotransferase | ADP + D-fructose-6-phosphate ⇌ AMP + 2 H+ + D-fructose-1,6-bisphosphate | cytosol | 2.7.1.146 | 1624__SBML_DOT=SBML_DOT__peg_._1627 | -
rxn00554_c: CTP:D-fructose-6-phosphate 1-phosphotransferase | CTP + D-fructose-6-phosphate ⇌ H+ + CDP + D-fructose-1,6-bisphosphate | cytosol | 2.7.1.11 | 1624__SBML_DOT=SBML_DOT__peg_._1738 or 1624__SBML_DOT=SBML_DOT__peg_._840 | -
rxn00546_c: D-Mannitol-1-phosphate:NAD+ 5-oxidoreductase | NAD + D-mannitol-1-phosphate ⇌ NADH + H+ + D-fructose-6-phosphate | cytosol | 1.1.1.17 | 1624__SBML_DOT=SBML_DOT__peg_._813 or 1624__SBML_DOT=SBML_DOT__peg_._813 | -